2-Oxocarboxylic acid metabolism - Salmonella bongori N268-08
KEGG pathway sbz01210
Organism: Salmonella bongori N268-08 (Prokaryotes > Bacteria > Enterobacteria > Salmonella)
Projected from a reference pathway through KEGG orthologs, so not all of it need apply to this organism.
Class: Pathway map

Valine/isoleucine biosynthesis, pyruvate => valine / 2-oxobutanoate => isoleucine (module M00019, complete in this genome)
1) Pyruvate => (S)-2-Acetolactate. (S)-2-Acetolactate + CO2 <=> 2 Pyruvate (R00226, EC 2.2.1.6). Catalysed by acetolactate synthase I/II/III large subunit: A464_111, A464_3865, A464_3960; acetolactate synthase I/III small subunit: A464_112, A464_3864; acetolactate synthase II small subunit: A464_3961.
2) (S)-2-Acetolactate <=> 3-Hydroxy-3-methyl-2-oxobutanoic acid (R05071, EC 1.1.1.86). Catalysed by ketol-acid reductoisomerase: A464_3966.
3) 3-Hydroxy-3-methyl-2-oxobutanoic acid => (R)-2,3-Dihydroxy-3-methylbutanoate. (R)-2,3-Dihydroxy-3-methylbutanoate + NADP+ <=> 3-Hydroxy-3-methyl-2-oxobutanoic acid + NADPH + H+ (R04440, EC 1.1.1.86). Catalysed by ketol-acid reductoisomerase: A464_3966.
Alternative to steps 2-3: (S)-2-Acetolactate => (R)-2,3-Dihydroxy-3-methylbutanoate. (R)-2,3-Dihydroxy-3-methylbutanoate + NADP+ <=> (S)-2-Acetolactate + NADPH + H+ (R04439, EC 1.1.1.86). Catalysed by ketol-acid reductoisomerase: A464_3966.
4) (R)-2,3-Dihydroxy-3-methylbutanoate => 3-Methyl-2-oxobutanoic acid. (R)-2,3-Dihydroxy-3-methylbutanoate <=> 3-Methyl-2-oxobutanoic acid + H2O (R04441, EC 4.2.1.9). Catalysed by dihydroxy-acid dehydratase: A464_3963.
5) 3-Methyl-2-oxobutanoic acid <=> L-Valine. L-Valine + 2-Oxoglutarate <=> 3-Methyl-2-oxobutanoic acid + L-Glutamate (R01214, EC 2.6.1.42). Catalysed by branched-chain amino acid aminotransferase: A464_3962.
6) New starting compound: 2-Oxobutanoate => (S)-2-Aceto-2-hydroxybutanoate. Pyruvate + 2-Oxobutanoate <=> (S)-2-Aceto-2-hydroxybutanoate + CO2 (R08648, EC 2.2.1.6). Catalysed by acetolactate synthase I/II/III large subunit: A464_111, A464_3865, A464_3960; acetolactate synthase I/III small subunit: A464_112, A464_3864; acetolactate synthase II small subunit: A464_3961.
7) (S)-2-Aceto-2-hydroxybutanoate <=> (R)-3-Hydroxy-3-methyl-2-oxopentanoate (R05069, EC 1.1.1.86). Catalysed by ketol-acid reductoisomerase: A464_3966.
8) (R)-3-Hydroxy-3-methyl-2-oxopentanoate => (R)-2,3-Dihydroxy-3-methylpentanoate. (R)-2,3-Dihydroxy-3-methylpentanoate + NADP+ <=> (R)-3-Hydroxy-3-methyl-2-oxopentanoate + NADPH + H+ (R05068, EC 1.1.1.86). Catalysed by ketol-acid reductoisomerase: A464_3966.
9) (R)-2,3-Dihydroxy-3-methylpentanoate => (S)-3-Methyl-2-oxopentanoic acid. (R)-2,3-Dihydroxy-3-methylpentanoate <=> (S)-3-Methyl-2-oxopentanoic acid + H2O (R05070, EC 4.2.1.9). Catalysed by dihydroxy-acid dehydratase: A464_3963.
10) (S)-3-Methyl-2-oxopentanoic acid <=> L-Isoleucine. L-Isoleucine + 2-Oxoglutarate <=> (S)-3-Methyl-2-oxopentanoic acid + L-Glutamate (R02199, EC 2.6.1.42). Catalysed by branched-chain amino acid aminotransferase: A464_3962.

Citrate cycle, first carbon oxidation, oxaloacetate => 2-oxoglutarate (module M00010, complete in this genome)
1) Oxaloacetate + Acetyl-CoA => Citrate. Citrate + CoA <=> Acetyl-CoA + H2O + Oxaloacetate (R00351, EC 2.3.3.1, 2.3.3.5). Catalysed by citrate synthase: A464_698; 2-methylcitrate synthase: A464_319.
2) Citrate => Isocitrate. Citrate <=> cis-Aconitate + H2O (R01325, EC 4.2.1.3). Catalysed by aconitate hydratase: A464_1805, A464_747; aconitate hydratase 2 / 2-methylisocitrate dehydratase: A464_162. Then: Isocitrate <=> cis-Aconitate + H2O (R01900, EC 4.2.1.3). Catalysed by aconitate hydratase: A464_1805, A464_747; aconitate hydratase 2 / 2-methylisocitrate dehydratase: A464_162. Alternatively: Citrate <=> Isocitrate (R01324, EC 4.2.1.3). Catalysed by aconitate hydratase: A464_1805, A464_747; aconitate hydratase 2 / 2-methylisocitrate dehydratase: A464_162.
3) Isocitrate => 2-Oxoglutarate. Isocitrate + NADP+ <=> Oxalosuccinate + NADPH + H+ (R01899, EC 1.1.1.42). Catalysed by isocitrate dehydrogenase: A464_1173. Then: Oxalosuccinate <=> 2-Oxoglutarate + CO2 (R00268, EC 1.1.1.42). Catalysed by isocitrate dehydrogenase: A464_1173. Alternatively: Isocitrate + NADP+ <=> 2-Oxoglutarate + CO2 + NADPH + H+ (R00267, EC 1.1.1.42). Catalysed by isocitrate dehydrogenase: A464_1173.

Ornithine biosynthesis, glutamate => ornithine (module M00028, complete in this genome)
1) L-Glutamate => N-Acetyl-L-glutamate. Acetyl-CoA + L-Glutamate <=> CoA + N-Acetyl-L-glutamate (R00259, EC 2.3.1.1). Catalysed by amino-acid N-acetyltransferase: A464_3008.
2) N-Acetyl-L-glutamate => N-Acetyl-L-glutamate 5-phosphate. ATP + N-Acetyl-L-glutamate <=> ADP + N-Acetyl-L-glutamate 5-phosphate (R02649, EC 2.7.2.8). Catalysed by acetylglutamate kinase: A464_4150.
3) N-Acetyl-L-glutamate 5-phosphate => N-Acetyl-L-glutamate 5-semialdehyde. N-Acetyl-L-glutamate 5-semialdehyde + Orthophosphate + NADP+ <=> N-Acetyl-L-glutamate 5-phosphate + NADPH + H+ (R03443, EC 1.2.1.38). Catalysed by N-acetyl-gamma-glutamyl-phosphate reductase: A464_4149.
4) N-Acetyl-L-glutamate 5-semialdehyde => N-Acetylornithine. N-Acetylornithine + 2-Oxoglutarate <=> N-Acetyl-L-glutamate 5-semialdehyde + L-Glutamate (R02283, EC 2.6.1.11). Catalysed by acetylornithine/N-succinyldiaminopimelate aminotransferase: A464_3544.
5) N-Acetylornithine => L-Ornithine. N-Acetylornithine + H2O <=> Acetate + L-Ornithine (R00669, EC 3.5.1.16). Catalysed by acetylornithine deacetylase: A464_4148.

Leucine biosynthesis, 2-oxoisovalerate => 2-oxoisocaproate (module M00432, complete in this genome)
1) 3-Methyl-2-oxobutanoic acid + Acetyl-CoA => alpha-Isopropylmalate. alpha-Isopropylmalate + CoA <=> Acetyl-CoA + 3-Methyl-2-oxobutanoic acid + H2O (R01213, EC 2.3.3.13). Catalysed by 2-isopropylmalate synthase: A464_107.
2) alpha-Isopropylmalate => (2R,3S)-3-Isopropylmalate. alpha-Isopropylmalate <=> 2-Isopropylmaleate + H2O (R03968, EC 4.2.1.33). Catalysed by 3-isopropylmalate/(R)-2-methylmalate dehydratase large subunit: A464_105; 3-isopropylmalate/(R)-2-methylmalate dehydratase small subunit: A464_104. Then: (2R,3S)-3-Isopropylmalate <=> 2-Isopropylmaleate + H2O (R04001, EC 4.2.1.33). Catalysed by 3-isopropylmalate/(R)-2-methylmalate dehydratase large subunit: A464_105; 3-isopropylmalate/(R)-2-methylmalate dehydratase small subunit: A464_104.
3) (2R,3S)-3-Isopropylmalate => 4-Methyl-2-oxopentanoate. (2R,3S)-3-Isopropylmalate + NAD+ <=> (2S)-2-Isopropyl-3-oxosuccinate + NADH + H+ (R04426, EC 1.1.1.85). Catalysed by 3-isopropylmalate dehydrogenase: A464_106. Then: 4-Methyl-2-oxopentanoate + CO2 <=> (2S)-2-Isopropyl-3-oxosuccinate (R01652). Non-enzymatic.

Pyruvate oxidation, pyruvate => acetyl-CoA (module M00307, complete in this genome)
1) Pyruvate + Thiamin diphosphate => 2-(alpha-Hydroxyethyl)thiamine diphosphate. Pyruvate + Thiamin diphosphate <=> 2-(alpha-Hydroxyethyl)thiamine diphosphate + CO2 (R00014, EC 1.2.4.1, 2.2.1.6). Catalysed by pyruvate dehydrogenase E1 component: A464_156; acetolactate synthase I/II/III large subunit: A464_111, A464_3865, A464_3960; acetolactate synthase I/III small subunit: A464_112, A464_3864; acetolactate synthase II small subunit: A464_3961.
2) 2-(alpha-Hydroxyethyl)thiamine diphosphate + Enzyme N6-(lipoyl)lysine <=> [Dihydrolipoyllysine-residue acetyltransferase] S-acetyldihydrolipoyllysine + Thiamin diphosphate (R03270, EC 1.2.4.1). Catalysed by pyruvate dehydrogenase E1 component: A464_156.
3) [Dihydrolipoyllysine-residue acetyltransferase] S-acetyldihydrolipoyllysine => Acetyl-CoA + Enzyme N6-(dihydrolipoyl)lysine. Acetyl-CoA + Enzyme N6-(dihydrolipoyl)lysine <=> CoA + [Dihydrolipoyllysine-residue acetyltransferase] S-acetyldihydrolipoyllysine (R02569, EC 2.3.1.12). Catalysed by pyruvate dehydrogenase E2 component (dihydrolipoyllysine-residue acetyltransferase): A464_157.
Alternative to steps 1-3: Pyruvate => Acetyl-CoA. Pyruvate + CoA + NAD+ <=> Acetyl-CoA + CO2 + NADH + H+ (R00209, EC 1.2.1.104). Catalysed by pyruvate dehydrogenase E1 component: A464_156; dihydrolipoyl dehydrogenase: A464_158; pyruvate dehydrogenase E2 component (dihydrolipoyllysine-residue acetyltransferase): A464_157. Alternatively: 2 Reduced ferredoxin + Acetyl-CoA + CO2 + 2 H+ <=> 2 Oxidized ferredoxin + Pyruvate + CoA (R01196, EC 1.2.7.1). Catalysed by pyruvate-ferredoxin/flavodoxin oxidoreductase: A464_1689. Alternatively: Pyruvate + CoA + Oxidized flavodoxin <=> Acetyl-CoA + CO2 + Reduced flavodoxin (R10866, EC 1.2.8.1). Catalysed by pyruvate-ferredoxin/flavodoxin oxidoreductase: A464_1689.
4) Enzyme N6-(dihydrolipoyl)lysine => Enzyme N6-(lipoyl)lysine. Enzyme N6-(dihydrolipoyl)lysine + NAD+ <=> Enzyme N6-(lipoyl)lysine + NADH + H+ (R07618, EC 1.8.1.4). Catalysed by dihydrolipoyl dehydrogenase: A464_158.

Isoleucine biosynthesis, pyruvate => 2-oxobutanoate (module M00535, partly present)
1) Pyruvate => (R)-2-Methylmalate. Reaction R07399. No gene is listed for this step.
2) (R)-2-Methylmalate => 2-Methylmaleate. (R)-2-Methylmalate <=> 2-Methylmaleate + H2O (R03896, EC 4.2.1.35). Catalysed by 3-isopropylmalate/(R)-2-methylmalate dehydratase large subunit: A464_105; 3-isopropylmalate/(R)-2-methylmalate dehydratase small subunit: A464_104.
3) 2-Methylmaleate => D-erythro-3-Methylmalate. 2-Methylmaleate + H2O <=> D-erythro-3-Methylmalate (R03898, EC 4.2.1.35). Catalysed by 3-isopropylmalate/(R)-2-methylmalate dehydratase large subunit: A464_105; 3-isopropylmalate/(R)-2-methylmalate dehydratase small subunit: A464_104.
4) D-erythro-3-Methylmalate => 2-Oxobutanoate. 2-Oxobutanoate + CO2 + NADH + H+ <=> D-erythro-3-Methylmalate + NAD+ (R00994, EC 1.1.1.85). Catalysed by 3-isopropylmalate dehydrogenase: A464_106.

Further reactions
L-Aspartate => 4-Phospho-L-aspartate. ATP + L-Aspartate <=> ADP + 4-Phospho-L-aspartate (R00480, EC 2.7.2.4). Catalysed by aspartate kinase: A464_4207.
4-Phospho-L-aspartate => L-Aspartate 4-semialdehyde. L-Aspartate 4-semialdehyde + Orthophosphate + NADP+ <=> 4-Phospho-L-aspartate + NADPH + H+ (R02291, EC 1.2.1.11). Catalysed by aspartate-semialdehyde dehydrogenase: A464_3607.
2-Oxoglutarate <=> L-Glutamate. L-Alanine + 2-Oxoglutarate <=> Pyruvate + L-Glutamate (R00258, EC 2.6.1.2). Catalysed by alanine-synthesizing transaminase: A464_2446.
Links 2-Oxoglutarate + L-Phenylalanine and L-Glutamate + Phenylpyruvate. L-Phenylalanine + 2-Oxoglutarate <=> Phenylpyruvate + L-Glutamate (R00694, EC 2.6.1.1). Catalysed by aspartate aminotransferase: A464_926.
Links 2-Oxoglutarate + L-Tyrosine and L-Glutamate + 3-(4-Hydroxyphenyl)pyruvate. L-Tyrosine + 2-Oxoglutarate <=> 3-(4-Hydroxyphenyl)pyruvate + L-Glutamate (R00734, EC 2.6.1.1). Catalysed by aspartate aminotransferase: A464_926.
2-Oxoglutarate => Succinyl-CoA. 2-Oxoglutarate + CoA + NAD+ <=> Succinyl-CoA + CO2 + NADH + H+ (R08549, EC 1.2.1.105). Catalysed by 2-oxoglutarate dehydrogenase E1 component: A464_704; dihydrolipoyl dehydrogenase: A464_158; 2-oxoglutarate dehydrogenase E2 component (dihydrolipoamide succinyltransferase): A464_705.
2-Oxoadipate => Glutaryl-CoA. 2-Oxoadipate + CoA + NAD+ <=> Glutaryl-CoA + CO2 + NADH + H+ (R01933, EC 1.2.1.-). Catalysed by dihydrolipoyl dehydrogenase: A464_158; 2-oxoglutarate dehydrogenase E2 component (dihydrolipoamide succinyltransferase): A464_705.
3-Methyl-2-oxobutanoic acid => 2-Methylpropanoyl-CoA. 3-Methyl-2-oxobutanoic acid + CoA + NAD+ <=> 2-Methylpropanoyl-CoA + CO2 + NADH + H+ (R01210, EC 1.2.1.25). Catalysed by dihydrolipoyl dehydrogenase: A464_158.
2-Oxobutanoate <=> (S)-2-Aminobutanoate. (S)-2-Aminobutanoate + 2-Oxoglutarate <=> 2-Oxobutanoate + L-Glutamate (R10991, EC 2.6.1.42). Catalysed by branched-chain amino acid aminotransferase: A464_3962.
(S)-3-Methyl-2-oxopentanoic acid => (S)-2-Methylbutanoyl-CoA. (S)-3-Methyl-2-oxopentanoic acid + CoA + NAD+ <=> (S)-2-Methylbutanoyl-CoA + CO2 + NADH + H+ (R03171, EC 1.2.1.25). Catalysed by dihydrolipoyl dehydrogenase: A464_158.
Oxaloacetate <=> L-Aspartate. L-Aspartate + 2-Oxoglutarate <=> Oxaloacetate + L-Glutamate (R00355, EC 2.6.1.1). Catalysed by aspartate aminotransferase: A464_926.
alpha-Isopropylmalate => (2R,3S)-3-Isopropylmalate. (2R,3S)-3-Isopropylmalate <=> alpha-Isopropylmalate (R10170, EC 4.2.1.33). Catalysed by 3-isopropylmalate/(R)-2-methylmalate dehydratase large subunit: A464_105; 3-isopropylmalate/(R)-2-methylmalate dehydratase small subunit: A464_104.
(2R,3S)-3-Isopropylmalate => 4-Methyl-2-oxopentanoate. (2R,3S)-3-Isopropylmalate + NAD+ <=> 4-Methyl-2-oxopentanoate + CO2 + NADH + H+ (R10052, EC 1.1.1.85). Catalysed by 3-isopropylmalate dehydrogenase: A464_106.
4-Methyl-2-oxopentanoate <=> L-Leucine. L-Leucine + 2-Oxoglutarate <=> 4-Methyl-2-oxopentanoate + L-Glutamate (R01090, EC 2.6.1.42). Catalysed by branched-chain amino acid aminotransferase: A464_3962.
4-Methyl-2-oxopentanoate => 3-Methylbutanoyl-CoA. 4-Methyl-2-oxopentanoate + CoA + NAD+ <=> 3-Methylbutanoyl-CoA + CO2 + NADH + H+ (R01651, EC 1.2.1.25). Catalysed by dihydrolipoyl dehydrogenase: A464_158.
2-(2'-Methylthio)ethylmalic acid <=> 3-(2'-Methylthio)ethylmalic acid (R08620, EC 4.2.1.170). Catalysed by 3-isopropylmalate/(R)-2-methylmalate dehydratase large subunit: A464_105.
Links 2-Oxo-5-methylthiopentanoic acid and Homomethionine. 2-Oxo-5-methylthiopentanoic acid + L-Amino acid <=> Homomethionine + 2-Oxo acid (R08622, EC 2.6.1.-). Catalysed by branched-chain amino acid aminotransferase: A464_3962.
2-(3'-Methylthio)propylmalic acid <=> 3-(3'-Methylthio)propylmalic acid (R08624, EC 4.2.1.170). Catalysed by 3-isopropylmalate/(R)-2-methylmalate dehydratase large subunit: A464_105.
Links 2-Oxo-6-methylthiohexanoic acid and Dihomomethionine. 2-Oxo-6-methylthiohexanoic acid + L-Amino acid <=> Dihomomethionine + 2-Oxo acid (R08626, EC 2.6.1.-). Catalysed by branched-chain amino acid aminotransferase: A464_3962.
2-(4'-Methylthio)butylmalic acid <=> 3-(4'-Methylthio)butylmalic acid (R08628, EC 4.2.1.170). Catalysed by 3-isopropylmalate/(R)-2-methylmalate dehydratase large subunit: A464_105.
2-(5'-Methylthio)pentylmalic acid <=> 3-(5'-Methylthio)pentylmalic acid (R08634, EC 4.2.1.170). Catalysed by 3-isopropylmalate/(R)-2-methylmalate dehydratase large subunit: A464_105.
2-(6'-Methylthio)hexylmalic acid <=> 3-(6'-Methylthio)hexylmalic acid (R08641, EC 4.2.1.170). Catalysed by 3-isopropylmalate/(R)-2-methylmalate dehydratase large subunit: A464_105.
2-(7'-Methylthio)heptylmalic acid <=> 3-(7'-Methylthio)heptylmalic acid (R08645, EC 4.2.1.170). Catalysed by 3-isopropylmalate/(R)-2-methylmalate dehydratase large subunit: A464_105.

Modules complete in this genome
Valine/isoleucine biosynthesis, pyruvate => valine / 2-oxobutanoate => isoleucine (M00019)
Ornithine biosynthesis, glutamate => ornithine (M00028)
Citrate cycle, first carbon oxidation, oxaloacetate => 2-oxoglutarate (M00010)
Citrate cycle, second carbon oxidation, 2-oxoglutarate => oxaloacetate (M00011)
Leucine biosynthesis, 2-oxoisovalerate => 2-oxoisocaproate (M00432)
Pyruvate oxidation, pyruvate => acetyl-CoA (M00307)
